Amino sugar and nucleotide sugar metabolism in Gardnerella vaginalis
Subsystem of 2702.190 (emmamglass/Gardnerella_Pangenome), a genome-scale metabolic model of Gardnerella vaginalis. It holds 14 reactions and 14 genes.
The model file names no subsystems; reactions are grouped by the subsystem or pathway that their identifiers have in BiGG, VMH, KEGG or MetaCyc, so a group may be only a fragment of its pathway.
The model names genes by KEGG entries, such as roc:HF520_08005. These are probably homologs, not this organism's own genes.

1. [1,4-(N-Acetyl-beta-D-glucosaminyl)]n glycanohydrolase, EC 3.2.1.14
   H2O <-> N-Acetyl-D-glucosaminide  (cytosol)
   Genes: roc:HF520_08005

2. [1,4-(N-Acetyl-beta-D-glucosaminyl)]n glycanohydrolase, EC 3.2.1.14
   H2O -> N-Acetyl-beta-D-glucosamine  (cytosol)
   Genes: roc:HF520_08005

3. chitobiose N-acetylglucosaminohydrolase, EC 3.2.1.52
   Chitobiose + H2O <-> 2 N-Acetyl-beta-D-glucosamine  (cytosol)
   Genes: gdj:Gdia_1396 or air:NCTC12972_01135 or acel:acsn021_26320 or vig:BKP57_05100

4. UDP-N-acetylmuramate:NADP+ oxidoreductase, EC 1.1.1.158, 1.3.1.98
   NADP + UDP-MurNAc <-> UDP-N-acetylglucosamine enolpyruvate + NADPH + H+  (cytosol)
   Genes: gvh:HMPREF9231_0227

5. UDP-N-acetylmuramate:NADP+ oxidoreductase, EC 1.1.1.158, 1.3.1.98
   UDP-MurNAc + NAD <-> NADH + H+ + UDP-N-acetylglucosamine enolpyruvate  (cytosol)
   Genes: gvh:HMPREF9231_0227

6. Udp-4-Deoxy-4-Formamido-L-Arabinose:Undecaprenyl-Phosphate 4-Deoxy-4-Formamido-L-Arabinosyltransferase, EC 2.4.2.-, 2.7.8.30
   UDP-L-Ara4FN + H+ + Undecaprenylphosphate <-> Undecaprenyl phosphate alpha-L-Ara4FN + UDP  (cytosol)
   Genes: pmai:CF386_10915

7. N-Acetyl-D-glucosamine 6-phosphate 2-epimerase, EC 5.1.3.9
   N-Acetyl-D-glucosamine 6-phosphate <-> N-Acetylmannosamine 6-phosphate  (cytosol)
   Genes: gvg:HMPREF0421_20175

8. Udp-N-Acetylglucosamine Diphosphorylase, EC 2.7.7.23
   N-Acetyl-D-glucosamine1-phosphate + UTP <-> UDP-N-acetylglucosamine + PPi  (cytosol)
   Genes: gvh:HMPREF9231_0599

9. Phosphoenolpyruvate:Udp-N-Acetyl-D-Glucosamine 1-Carboxyvinyl-Transferase, EC 2.5.1.7
   UDP-N-acetylglucosamine + Phosphoenolpyruvate -> UDP-N-acetylglucosamine enolpyruvate + Phosphate  (cytosol)
   Genes: gvh:HMPREF9231_1225

10. Glucosamine-1-Phosphate N-Acetyltransferase, EC 2.3.1.157
   D-Glucosamine1-phosphate + Acetyl-CoA -> CoA + H+ + N-Acetyl-D-glucosamine1-phosphate  (cytosol)
   Genes: gvh:HMPREF9231_0599

11. Phosphoglucosamine Mutase, EC 5.4.2.10
   D-Glucosamine phosphate <-> D-Glucosamine1-phosphate  (cytosol)
   Genes: gvg:HMPREF0421_20430

12. N-Acetyl-D-glucosamine-6-phosphate amidohydrolase, EC 3.5.1.25
   H2O + N-Acetyl-D-glucosamine 6-phosphate <-> Acetate + D-Glucosamine phosphate  (cytosol)
   Genes: gvh:HMPREF9231_0061

13. D-Glucosamine-6-Phosphate Aminohydrolase (Ketol Isomerizing), EC 3.5.99.6
   H2O + D-Glucosamine phosphate <-> NH3 + 6-O-phosphonato-beta-D-fructofuranose  (cytosol)
   Genes: gvh:HMPREF9231_0060

14. Glucosamine-Phosphate N-Acetyltransferase, EC 2.3.1.4
   Acetyl-CoA + D-Glucosamine phosphate -> CoA + H+ + N-Acetyl-D-glucosamine 6-phosphate  (cytosol)
   Genes: taa:NMY3_00921